transport in Arabidopsis thaliana
Subsystem of Model Exported from COBRA Toolbox (emilpaulitz/PCM), a genome-scale metabolic model of Arabidopsis thaliana. It holds 113 reactions and 6 genes.

1. t_CLT
   gamma-L-Glutamyl-L-cysteine [chloroplast] -> gamma-L-Glutamyl-L-cysteine [cytosol]

2. glycolate transporter (t_GA)
   Glycolate [chloroplast] <-> Glycolate [cytosol] + photorespiration exchange constraint [chloroplast]

3. glycerate transporter (t_Gl)
   Glycerate [chloroplast] <-> D-glycerate [cytosol] + photorespiration exchange constraint [chloroplast]

4. t_MEX
   Maltose [chloroplast] -> Maltose [cytosol]

5. t_PPT
   Orthophosphate [chloroplast] + Phosphoenolpyruvate [cytosol] <-> Orthophosphate [cytosol] + Phosphoenolpyruvate [chloroplast]

6. t_XPT_E4P
   Orthophosphate [chloroplast] + D-Erythrose 4-phosphate [cytosol] -> Orthophosphate [cytosol] + Erythrose 4-phosphate [chloroplast]

7. t_XPT_R5P
   Orthophosphate [chloroplast] + D-Ribulose 5-phosphate [cytosol] -> Orthophosphate [cytosol] + Ribulose 5-phosphate [chloroplast]

8. t_XPT_X5P
   Orthophosphate [chloroplast] + D-Xylulose 5-phosphate [cytosol] -> Orthophosphate [cytosol] + Xylulose 5-phosphate [chloroplast]

9. t_pGlcT
   Glucose [chloroplast] -> Glucose [cytosol]

10. AC diffusion (Tr_AC1)
   Acetate [cytosol] <-> Acetate [chloroplast]

11. Brittle1 protein transporter (Tr_BT11)
   Adenosine 5-monophosphate [chloroplast] -> Adenosine 5-monophosphate [cytosol]

12. NAD transporter (Tr_NDT1)
   Adenosine 5-monophosphate [chloroplast] + NAD+ [cytosol] <-> NAD+ [chloroplast] + Adenosine 5-monophosphate [cytosol]

13. Brittle1 protein transporter (Tr_BT12)
   Adenosine 5-diphosphate [chloroplast] -> Adenosine 5-diphosphate [cytosol]

14. t_NTT
   Adenosine 5-triphosphate [cytosol] + Adenosine 5-diphosphate [chloroplast] <-> Adenosine 5-triphosphate [chloroplast] + Adenosine 5-diphosphate [cytosol]

15. Brittle1 protein transporter (Tr_BT13)
   Adenosine 5-triphosphate [chloroplast] -> Adenosine 5-triphosphate [cytosol]

16. Import Pi (Tr_Pi)
   3 Adenosine 5-triphosphate [cytosol] + 3 H2O, water [cytosol] -> 3 Adenosine 5-diphosphate [cytosol] + Orthophosphate [chloroplast] + 2 Orthophosphate [cytosol] + 3 H+, proton [chloroplast]

17. NAD transporter (Tr_NDT2)
   Adenosine 5-diphosphate [chloroplast] + NAD+ [cytosol] <-> NAD+ [chloroplast] + Adenosine 5-diphosphate [cytosol]

18. transport, PC (Tr_H)
   H+, proton [cytosol] <-> H+, proton [chloroplast]

19. Tr_Pyr_H_hc
   H+, proton [cytosol] + Pyruvate [cytosol] <-> Pyruvate [chloroplast] + H+, proton [chloroplast]

20. Tr_Pyr_Mal_hc
   Pyruvate [chloroplast] + Malate [cytosol] <-> Malate [chloroplast] + Pyruvate [cytosol]

21. t_DiT1
   alpha-Ketoglutarate, 2-Oxoglutarate [cytosol] + Malate [chloroplast] -> alpha-Ketoglutarate, 2-Oxoglutarate [chloroplast] + Malate [cytosol]

22. t_DiT2
   Glutamate [chloroplast] + Malate [cytosol] -> Glutamate [cytosol] + Malate [chloroplast]

23. Glu importer (Tr_Glu2)
   Glutamate [cytosol] -> Glutamate [chloroplast]

24. t_DiT1b
   Oxaloacetate [cytosol] + Malate [chloroplast] -> Oxaloacetate [chloroplast] + Malate [cytosol]

25. Nucleotide transporter (Tr_NTT)
   Adenosine 5-triphosphate [cytosol] + Adenosine 5-diphosphate [chloroplast] + Orthophosphate [chloroplast] -> Adenosine 5-triphosphate [chloroplast] + Adenosine 5-diphosphate [cytosol] + Orthophosphate [cytosol]

26. transport, CAs (Tr_Cas_h)
   N-Carbamoyl-L-aspartate [chloroplast] <-> N-Carbamoyl-L-aspartate [cytosol] + Pyrimidine (precursor) ex-/import pseudo metabolite [chloroplast]

27. transport, Uracil (Tr_Ura)
   H+, proton [cytosol] + Uracil [cytosol] + Pyrimidine (precursor) ex-/import pseudo metabolite [chloroplast] -> H+, proton [chloroplast] + Uracil [chloroplast]

28. transport, CMP (Tr_CMPh)
   Cytidine 5-monophosphate [chloroplast] <-> Cytidine 5-monophosphate [cytosol]

29. CO2 diffusion (Tr_CO2h)
   CO2, carbon dioxide [cytosol] <-> CO2, carbon dioxide [chloroplast]

30. transport, Coenzyme-A (Tr_CoA_c1)
   CoA [cytosol] <-> CoA [chloroplast]

31. transport, CTP (Tr_CTPh)
   Cytidine triphosphate [cytosol] <-> Cytidine triphosphate [chloroplast]

32. Fum exporter (Tr_Fum)
   Fumarate [chloroplast] -> Fumarate [cytosol]

33. transport, GDP (Tr_GDP)
   Guanosine diphosphate [cytosol] <-> Guanosine diphosphate [chloroplast]

34. G6P exporter (Tr_GPT1)
   Orthophosphate [chloroplast] + beta-D-glucose 6-phosphate [cytosol] -> Orthophosphate [cytosol] + beta-D-glucose 6-phosphate [chloroplast]

35. transport, GTP (Tr_GTP)
   Guanosine triphosphate [cytosol] <-> Guanosine triphosphate [chloroplast]

36. H2O diffusion (Tr_H2Oh)
   H2O, water [cytosol] <-> H2O, water [chloroplast]

37. H2S diffusion (Tr_H2S1)
   Hydrosulfide [cytosol] <-> Hydrosulfide [chloroplast]

38. H-Cys exporter (Tr_HCys)
   Homocysteine [chloroplast] -> Homocysteine [cytosol]

39. transport, MOB (Tr_MOB_c1)
   3-Methyl-2-oxobutanoate [chloroplast] <-> 3-Methyl-2-oxobutanoate [cytosol]

40. transport, NAR (Tr_NAR)
   Nicotinic acid ribonucleotide [chloroplast] <-> Nicotinic acid ribonucleotide [cytosol]

41. NAD transporter (Tr_NDT3)
   NAD+ [cytosol] <-> NAD+ [chloroplast]

42. NO2 transporter (Tr_NO2)
   Nitrite [cytosol] -> Nitrite [chloroplast]

43. O2 diffusion (Tr_O2h)
   O2, oxygen [cytosol] <-> O2, oxygen [chloroplast]

44. Phe exporter (Tr_Phe2)
   Phenylalanine [chloroplast] -> Phenylalanine [cytosol]

45. Polyol transporter 5 (Tr_PLT5)
   D-Ribose [cytosol] -> D-Ribose [chloroplast]

46. PRPP exporter (Tr_PRPP)
   5-Phosphoribosyl 1-pyrophosphate [chloroplast] -> 5-Phosphoribosyl 1-pyrophosphate [cytosol]

47. Ser exporter (Tr_Ser2)
   Serine [chloroplast] -> Serine [cytosol]

48. SO4 diffusion (Tr_SO4)
   Sulfate [cytosol] <-> Sulfate [chloroplast]

49. TP/Pi translocator (Tr_TPT2)
   Orthophosphate [cytosol] + Glyceraldehyde 3-phosphate [chloroplast] <-> Orthophosphate [chloroplast] + Glyceraldehyde 3-phosphate [cytosol]

50. TP/Pi translocator (Tr_TPT3)
   Orthophosphate [cytosol] + Dihydroxyacetone phosphate [chloroplast] <-> Orthophosphate [chloroplast] + Dihydroxyacetone phosphate [cytosol]

51. transport, dAD (Tr_DHL_h)
   (R)-N6-dihydrolipoyl-L-lysyl-(protein) [cytosol] <-> (R)-N6-dihydrolipoyl-L-lysyl-(protein) [chloroplast]

52. transport, SA (Tr_SA)
   Shikimate [chloroplast] <-> Shikimate [cytosol]

53. Lys exporter (Tr_Lys2)
   Lysine [chloroplast] -> Lysine [cytosol]

54. ABC Acyl Transporter D family member 2, chloroplastic (ABCAT_h1)
   [FA0705] CoA 16:0 [Palmitoyl-CoA] [outerChloroplastEnvelopeMembrane] -> [FA0705] CoA 16:0 [Palmitoyl-CoA] [cytosol]

55. ABC Acyl Transporter D family member 2, chloroplastic (ABCAT_h2)
   [FA0705] CoA 18:0 [Stearoyl-CoA] [outerChloroplastEnvelopeMembrane] -> [FA0705] CoA 18:0 [Stearoyl-CoA] [cytosol]

56. ABC Acyl Transporter D family member 2, chloroplastic (ABCAT_h3)
   [FA0705] CoA 18:1(9Z) [Oleoyl-CoA] [outerChloroplastEnvelopeMembrane] -> [FA0705] CoA 18:1(9Z) [Oleoyl-CoA] [cytosol]

57. protein FATTY ACID EXPORT 1, chloroplastic (FAX1_h1)
   [FA0101] FA 16:0 [chloroplast] -> [FA0101] FA 16:0 [outerChloroplastEnvelopeMembrane]

58. protein FATTY ACID EXPORT 1, chloroplastic (FAX1_h2)
   [FA0101] FA 18:0 [chloroplast] -> [FA0101] FA 18:0 [outerChloroplastEnvelopeMembrane]

59. Protein FATTY ACID EXPORT 1, chloroplastic (FAX1_h3)
   [FA0101] FA 18:1(9Z) [chloroplast] -> [FA0101] FA 18:1(9Z) [outerChloroplastEnvelopeMembrane]

60. transport, PC (Tr_GLE1)
   [GP0101] PC(16:0/18:2(9Z,12Z)) [cytosol] <-> [GP0101] PC(16:0/18:2(9Z,12Z)) [outerChloroplastEnvelopeMembrane]

61. transport, PC (Tr_GLE2)
   [GP0101] PC(18:1(9Z)_18:2(9Z,12Z)) [cytosol] <-> [GP0101] PC(18:1(9Z)_18:2(9Z,12Z)) [outerChloroplastEnvelopeMembrane]

62. transport, PC (Tr_GLE3)
   [GP0101] PC(18:2(9Z,12Z)/18:2(9Z,12Z)) [cytosol] <-> [GP0101] PC(18:2(9Z,12Z)/18:2(9Z,12Z)) [outerChloroplastEnvelopeMembrane]

63. transport, PA (Tr_TGD_1)
   [GP1001] PA(16:0/18:2(9Z,12Z)), eukaryotic [outerChloroplastEnvelopeMembrane] -> [GP1001] PA(16:0/18:2(9Z,12Z)), eukaryotic [chloroplastMembrane]
   Genes: ABCI14 [At1g19800] and lcl_NW_006239304.1_prot_XP_006362071.1_30038 and ABCI13 [At1g65410] and PDE320 [At3g06960] and ABCI15 [At3g20320]

64. transport, PA (Tr_TGD_3)
   [GP1001] PA(18:1(9Z)_18:2(9Z,12Z)) [outerChloroplastEnvelopeMembrane] -> [GP1001] PA(18:1(9Z)_18:2(9Z,12Z)) [chloroplastMembrane]
   Genes: ABCI14 [At1g19800] and lcl_NW_006239304.1_prot_XP_006362071.1_30038 and ABCI13 [At1g65410] and PDE320 [At3g06960] and ABCI15 [At3g20320]

65. transport, PA (Tr_TGD_2)
   [GP1001] PA(18:2(9Z,12Z)/18:2(9Z,12Z)) [outerChloroplastEnvelopeMembrane] -> [GP1001] PA(18:2(9Z,12Z)/18:2(9Z,12Z)) [chloroplastMembrane]
   Genes: ABCI14 [At1g19800] and lcl_NW_006239304.1_prot_XP_006362071.1_30038 and ABCI13 [At1g65410] and PDE320 [At3g06960] and ABCI15 [At3g20320]

66. fatty acid binding proteins (ABCAT_h4)
   [FA0705] CoA 18:2(9Z,12Z) [Linoleoyl-CoA] [chloroplastMembrane] -> [FA0705] CoA 18:2(9Z,12Z) [Linoleoyl-CoA] [cytosol]

67. fatty acid binding proteins (ABCAT_h5)
   [FA0705] CoA 18:3(9Z,12Z,15Z) [Linolenoyl-CoA] [chloroplastMembrane] -> [FA0705] CoA 18:3(9Z,12Z,15Z) [Linolenoyl-CoA] [cytosol]

68. transport, beta-GG (Tr_beta-GG_c)
   3-beta-D-Galactosyl-sn-glycerol [chloroplast] <-> 3-beta-D-Galactosyl-sn-glycerol [cytosol]

69. transport, OPDA (Tr_OPDA_c1)
   [FA0201] FA 18:4;O [(15Z)-12-Oxophyto-10,15-dienoate] [chloroplastMembrane] <-> [FA0201] FA 18:4;O [(15Z)-12-Oxophyto-10,15-dienoate] [cytosol]

70. transport, tRNA (Tr_tRNA)
   tRNA(Glu) [cytosol] <-> tRNA(Glu) [chloroplast]

71. adomet / adohcy exchange (Tr_aMet_ahCys)
   S-Adenosylmethionine [chloroplast] + Adenosylhomocysteine [cytosol] <-> Adenosylhomocysteine [chloroplast] + S-Adenosylmethionine [cytosol]
   Note: see doi.org/10.1104/pp.106.086975 , doi.org/10.3389/fpls.2021.643403

72. Ammonia transporter (Tr_nh4)
   Ammonia [cytosol] -> Ammonia [chloroplast]

73. Xanthoxin transporter, precursor for ABA production (Tr_xanth)
   Xanthoxin [chloroplast] -> Xanthoxin [cytosol]
   Note: 10.1073/pnas.2502160122

74. p-ABA transporter, precursor for THF production (Tr_pABA)
   4-Aminobenzoate; p-ABA [chloroplast] -> 4-Aminobenzoate; p-ABA [cytosol] + THF biosynthesis ex-/import constraint [chloroplast]
   Note: 10.1111/j.1399-3054.2006.00587.x

75. Tr_THF
   5,6,7,8-Tetrahydrofolate [cytosol] + THF biosynthesis ex-/import constraint [chloroplast] <-> 5,6,7,8-Tetrahydrofolate [chloroplast]
   Note: 10.1111/j.1399-3054.2006.00587.x

76. trans-zeatin riboside transporter, precursor for zeatin/cytokininin production (Tr_tZrib)
   trans-Zeatin riboside [chloroplast] -> trans-Zeatin riboside [cytosol]

77. riboflavin transporter (Tr_riboflav)
   Riboflavin [chloroplast] -> Riboflavin [cytosol]
   Note: Riboflavin produced in chloroplasts and metabolized in plastid, cytosol, mitochondrion according to Sandoval et al 2008 ( 10.1074/jbc.M803416200 )

78. 2-Oxoglutaramate transporter (Tr_oxgl)
   2-Oxoglutaramate [cytosol] -> 2-Oxoglutaramate [chloroplast]

79. 2-Oxosuccinamate transporter (Tr_oxsuc)
   2-Oxosuccinamate [cytosol] -> 2-Oxosuccinamate [chloroplast]

80. Transport of Deoxycytidine from rest of the cell (Tr_dCyt)
   Deoxycytidine [cytosol] -> Deoxycytidine [chloroplast]
   Note: Cytidine synthesis occurs in the cytosol exclusively, but the reactions downstream are identified in chloroplast

81. Transport of dCMP from rest of the cell (Tr_dCMP)
   dCMP [cytosol] -> dCMP [chloroplast]
   Note: Cytidine synthesis occurs in the cytosol exclusively, but the reactions downstream are identified in chloroplast

82. Sucrose transporter (Tr_suc)
   Sucrose [cytosol] -> Sucrose [chloroplast]
   Genes: AT5G59250 [At5g59250]

83. 3-Aminopropanal transporter (Tr_3APr)
   3-Aminopropanal [cytosol] -> 3-Aminopropanal [chloroplast]
   Note: Uniprot information of subcellular localization of enzymes producing or consuming 3-Aminopropanal

84. Transport of Lactoylglutathione to rest of the cell (Tr_SLG)
   (R)-S-Lactoylglutathione [chloroplast] -> (R)-S-Lactoylglutathione [cytosol]
   Note: Evidence for production exists (Q8W593); further pathway unclear; export for metabolism in mitochondria

85. Transport of Methylglyoxal from rest of the cell (Tr_MetGlyox)
   Methylglyoxal [cytosol] -> Methylglyoxal [chloroplast]
   Note: There is evidence for de-toxification of Methylglyoxal, so add import

86. Transport of alpha,alpha-Trehalose to rest of the cell (Tr_mycose)
   alpha,alpha-Trehalose [chloroplast] -> alpha,alpha-Trehalose [cytosol]

87. Transport of GDP-L-fucose to rest of the cell (Tr_GDPfuc)
   GDP-L-fucose [chloroplast] -> GDP-L-fucose [cytosol]
   Note: required for cell wall biosynthesis doi.org/10.1104/pp.103.022368

88. Transport of Octanoic acid to rest of the cell (Tr_octa)
   Octanoic acid [chloroplast] -> Octanoic acid [cytosol]
   Note: Evidence for enzymes producing is there, but furhter fate is unclear

89. Transport of Decanoic acid to rest of the cell (Tr_deca)
   Decanoic acid [chloroplast] -> Decanoic acid [cytosol]
   Note: Evidence for enzymes producing is there, but furhter fate is unclear

90. Transport of Dodecanoic acid to rest of the cell (Tr_dodeca)
   Dodecanoic acid [chloroplast] -> Dodecanoic acid [cytosol]
   Note: Evidence for enzymes producing is there, but furhter fate is unclear

91. Transport of Tetradecanoic acid to rest of the cell (Tr_tetradeca)
   Tetradecanoic acid [chloroplast] -> Tetradecanoic acid [cytosol]
   Note: Evidence for enzymes producing is there, but furhter fate is unclear

92. Transport of 9beta-Pimara-7,15-diene to rest of the cell (Tr_pimDiene)
   9beta-Pimara-7,15-diene [chloroplast] -> 9beta-Pimara-7,15-diene [cytosol]
   Note: precursor for oryzallexins, but further pathway's sub-cellular localization unknown doi.org/10.1111/j.1365-313x.2010.04408.x

93. Transport of Sandaracopimaradiene to rest of the cell (Tr_sandar)
   (+)-Sandaracopimaradiene [chloroplast] -> (+)-Sandaracopimaradiene [cytosol]
   Note: precursor for oryzallexins, but further pathway's sub-cellular localization unknown dx.doi.org/10.1104/pp.111.187518

94. Transport of ent-Isokaurene to rest of the cell (Tr_entIkaur)
   ent-Isokaurene [chloroplast] -> ent-Isokaurene [cytosol]
   Note: Diterpene synthesized in chloroplasts, but further pathway's sub-cellular localization unknown 10.1016/j.febslet.2011.09.038

95. Transport of primary fluorescent chlorophyll catabolite to rest of the cell (Tr_chlCat)
   Primary fluorescent chlorophyll catabolite [chloroplast] -> Primary fluorescent chlorophyll catabolite [cytosol]

96. Transport of ent-kaurene to rest of the cell (Tr_kaur)
   ent-Kaurene [chloroplast] -> ent-Kaurene [cytosol]

97. Transport of alpha-Tocopherol to rest of the cell (Tr_vitE)
   alpha-Tocopherol [chloroplast] -> alpha-Tocopherol [cytosol]

98. Transport of Pyridoxal phosphate; vitamin B6 from rest of the cell (Tr_PLP)
   Pyridoxal phosphate [cytosol] -> Pyridoxal phosphate [chloroplast]
   Note: Biosynthesis is cytosolic (doi.org/10.1073/pnas.0506228102) but B6 and enzymes interconverting its vitamers have been found in chloroplasts (e.g. doi.org/10.1016/j.plaphy.2010.10.003)

99. Diffusion of selenate (analogously to SO4) (Tr_SeO4)
   Selenate [cytosol] <-> Selenate [chloroplast]

100. Transport of Selenohomocysteine (Tr_SeHcys)
   Selenohomocysteine [chloroplast] -> Selenohomocysteine [cytosol]

101. Choline transporter (Tr_choline)
   Choline [cytosol] -> Choline [chloroplast]
   Note: 10.1006/MBEN.2000.0158

102. transport of tryptophan (Tr_Trp)
   L-Tryptophan [chloroplast] -> Melatonin biosynthesis ex-/import constraint [chloroplast] + L-Tryptophan [cytosol]

103. transport of serotonin (Tr_serotonin)
   Melatonin biosynthesis ex-/import constraint [chloroplast] + Serotonin [cytosol] -> Serotonin [chloroplast]

104. transport of 5-methoxytryptamine (Tr_5MT)
   Melatonin biosynthesis ex-/import constraint [chloroplast] + 5-Methoxytryptamine [cytosol] -> 5-Methoxytryptamine [chloroplast]

105. transport of N-Acetylserotonin (Tr_NAS)
   N-Acetylserotonin [chloroplast] -> Melatonin precursor export pseudo metabolite [chloroplast] + N-Acetylserotonin [cytosol]

106. transport of melatonin (Tr_melatonin)
   Melatonin [chloroplast] -> Melatonin precursor export pseudo metabolite [chloroplast] + Melatonin [cytosol]

107. CO diffusion of the chloroplast (Tr_CO)
   CO [chloroplast] -> CO [cytosol]
   Note: Unclear fate; let CO be exported

108. Transport of Putrescine to rest of the cell (Tr_putr)
   Putrescine [chloroplast] -> Putrescine [cytosol]
   Note: Necessary based on enzymes producing/consuming putrescine

109. Transport of Succinate to rest of the cell (Tr_Succ)
   Succinate [chloroplast] -> Succinate [cytosol]
   Note: Fate of succinate in chloroplasts of plants is unknown; export it

110. Transport of myo-Inositol to rest of the cell (Tr_MI)
   myo-Inositol [chloroplast] -> myo-Inositol [cytosol]
   Note: Known to be shared in the whole plant doi.org/10.1105/tpc.10.5.753 doi.org/10.1111/j.1365-3040.1996.tb00023.x

111. t TPT DAP (tPT_DAP)
   Orthophosphate [cytosol] + Dihydroxyacetone phosphate [chloroplast] + 3-Phosphoglycerate [cytosol] -> Orthophosphate [chloroplast] + Dihydroxyacetone phosphate [cytosol] + 3-Phosphoglycerate [chloroplast]

112. TP/Pi translocator (Tr_TPT1)
   Orthophosphate [cytosol] + 3-Phosphoglycerate [chloroplast] <-> Orthophosphate [chloroplast] + 3-Phosphoglycerate [cytosol]

113. t TPT G3P (tPT_G3P)
   Orthophosphate [cytosol] + Glyceraldehyde 3-phosphate [chloroplast] + 3-Phosphoglycerate [cytosol] -> Orthophosphate [chloroplast] + Glyceraldehyde 3-phosphate [cytosol] + 3-Phosphoglycerate [chloroplast]